Cardiolipin Biosynthesis CL(18:1(9Z)/20:3(8Z,11Z,14Z)/20:4(8Z,11Z,14Z,17Z)/20:4(8Z,11Z,14Z,17Z)) (SMP0085019, PW086037)

Organism: Caenorhabditis elegans
Category: Metabolic

Summary:
Cardiolipin (CL) is an important component of the inner mitochondrial membrane where it constitutes about 20% of the total lipid composition. It is essential for the optimal function of numerous enzymes that are involved in mitochondrial energy metabolism (Wikipedia). Cardiolipin biosynthesis occurs mainly in the mitochondria, but there also exists an alternative synthesis route for CDP-diacylglycerol that takes place in the endoplasmic reticulum. This second route may supplement this pathway. All membrane-localized enzymes are coloured dark green in the image. First, dihydroxyacetone phosphate (or glycerone phosphate) from glycolysis is used by the cytosolic enzyme glycerol-3-phosphate dehydrogenase [NAD(+)] to synthesize sn-glycerol 3-phosphate. Second, the mitochondrial outer membrane enzyme glycerol-3-phosphate acyltransferase esterifies an acyl-group to the sn-1 position of sn-glycerol 3-phosphate to form 1-acyl-sn-glycerol 3-phosphate (lysophosphatidic acid or LPA). Third, the enzyme 1-acyl-sn-glycerol-3-phosphate acyltransferase converts LPA into phosphatidic acid (PA or 1,2-diacyl-sn-glycerol 3-phosphate) by esterifying an acyl-group to the sn-2 position of the glycerol backbone. PA is then transferred to the inner mitochondrial membrane to continue cardiolipin synthesis. Fourth, magnesium-dependent phosphatidate cytidylyltransferase catalyzes the conversion of PA into CDP-diacylglycerol. Fifth, CDP-diacylglycerol--glycerol-3-phosphate 3-phosphatidyltransferase synthesizes phosphatidylglycerophosphate (PGP). Sixth, phosphatidylglycerophosphatase and protein-tyrosine phosphatase dephosphorylates PGP to form phosphatidylglycerol (PG). Last, cardiolipin synthase catalyzes the synthesis of cardiolipin by transferring a phosphatidyl group from a second CDP-diacylglycerol to PG.

Steps:
1. NADH + Dihydroxyacetone phosphate + Hydrogen Ion => NAD + Glycerol 3-phosphate; enzyme: Glycerol-3-phosphate dehydrogenase [NAD(+)], cytoplasmic (gpdh-2)
2. Oleoyl-CoA + Glycerol 3-phosphate => Coenzyme A + LPA(18:1(9Z)/0:0); enzyme: Probable glycerol-3-phosphate acyltransferase, mitochondrial (acl-6)
3. LPA(18:1(9Z)/0:0) + Dihomo-gamma-Linolenoyl-CoA => Coenzyme A + PA(18:1(9Z)/20:3(8Z,11Z,14Z)); enzyme: Putative 1-acyl-sn-glycerol-3-phosphate acyltransferase acl-1 (acl-1)
4. Transport: PA(18:1(9Z)/20:3(8Z,11Z,14Z)) [Mitochondrial Outer Membrane] => PA(18:1(9Z)/20:3(8Z,11Z,14Z)) [Mitochondrial Inner Membrane]
5. Cytidine triphosphate + PA(18:1(9Z)/20:3(8Z,11Z,14Z)) => CDP-DG(18:1(9Z)/20:3(8Z,11Z,14Z)) + Pyrophosphate; enzyme: Phosphatidate cytidylyltransferase (cdgs-1); EC 2.7.7.41
6. CDP-DG(18:1(9Z)/20:3(8Z,11Z,14Z)) + Glycerol 3-phosphate => Cytidine monophosphate + PGP(18:1(9Z)/20:3(8Z,11Z,14Z)); enzyme: CDP-diacylglycerol--glycerol-3-phosphate 3-phosphatidyltransferase (pgs-1); EC 2.7.8.5
7. Water + PGP(18:1(9Z)/20:3(8Z,11Z,14Z)) => Phosphate + PG(18:1(9Z)/20:3(8Z,11Z,14Z)); enzyme: Uncharacterized protein (F13D11.3)
8. CDP-DG(20:4(8Z,11Z,14Z,17Z)/20:4(8Z,11Z,14Z,17Z)) + PG(18:1(9Z)/20:3(8Z,11Z,14Z)) => Cytidine monophosphate + CL(18:1(9Z)/20:3(8Z,11Z,14Z)/20:4(8Z,11Z,14Z,17Z)/20:4(8Z,11Z,14Z,17Z)); enzyme: Probable cardiolipin synthase (CMP-forming) (crls-1)

Linked pathways:
Glycolysis via Dihydroxyacetone phosphate

Proteins:
Probable glycerol-3-phosphate dehydrogenase 2 (gpdh-2, P34517); Probable cardiolipin synthase (CMP-forming) (crls-1, O01916); Uncharacterized protein (F13D11.3, Q19388); CDP-diacylglycerol--glycerol-3-phosphate 3-phosphatidyltransferase (pgs-1, Q9BL79); Phosphatidate cytidylyltransferase (cdgs-1, P53439); Putative 1-acyl-sn-glycerol-3-phosphate acyltransferase acl-1 (acl-1, Q93841); Probable glycerol-3-phosphate acyltransferase, mitochondrial (acl-6, Q22949)

Metabolites:
CDP-DG(18:1(9Z)/20:3(8Z,11Z,14Z)); CDP-DG(20:4(8Z,11Z,14Z,17Z)/20:4(8Z,11Z,14Z,17Z)); CL(18:1(9Z)/20:3(8Z,11Z,14Z)/20:4(8Z,11Z,14Z,17Z)/20:4(8Z,11Z,14Z,17Z)); Coenzyme A; Cytidine monophosphate; Cytidine triphosphate; Dihomo-gamma-Linolenoyl-CoA; Dihydroxyacetone phosphate; Glycerol 3-phosphate; Hydrogen Ion; LPA(18:1(9Z)/0:0); NAD; NADH; Oleoyl-CoA; PA(18:1(9Z)/20:3(8Z,11Z,14Z)); PG(18:1(9Z)/20:3(8Z,11Z,14Z)); PGP(18:1(9Z)/20:3(8Z,11Z,14Z)); Phosphate; Pyrophosphate; Water